Biosynthesis of amino acids - Flavobacterium cupriresistens
KEGG pathway fcg01230
Organism: Flavobacterium cupriresistens (Prokaryotes > Bacteria > Bacteroidota > Flavobacterium)
Projected from a reference pathway through KEGG orthologs, so not all of it need apply to this organism.
Class: Pathway map

This map presents a modular architecture of the biosynthesis pathways of twenty amino acids, which may be viewed as consisting of the core part and its extensions. The core part is the KEGG module for conversion of three-carbon compounds from glyceraldehyde-3P to pyruvate, together with the pathways around serine and glycine. This KEGG module is the most conserved one in the KEGG MODULE database and is found in almost all the completely sequenced genomes. The extensions are the pathways containing the reaction modules RM001, RM033, RM032, and RM002 for biosynthesis of branched-chain amino acids (left) and basic amino acids (bottom), and the pathways for biosynthesis of histidine and aromatic amino acids (top right). It is interesting to note that the so-called essential amino acids that cannot be synthesized in human and other organisms generally appear in these extensions. Furthermore, the bottom extension of basic amino acids appears to be most divergent containing multiple pathways for lysine biosynthesis and multiple gene sets for arginine biosynthesis.

## Valine/isoleucine biosynthesis, pyruvate => valine / 2-oxobutanoate => isoleucine (module M00019, complete in this genome)
(1) Pyruvate => (S)-2-Acetolactate. (S)-2-Acetolactate + CO2 <=> 2 Pyruvate (R00226, EC 2.2.1.6). Catalysed by acetolactate synthase I/II/III large subunit: ilvB (LNP23_15590); acetolactate synthase I/III small subunit: ilvN (LNP23_15585).
(2) (S)-2-Acetolactate <=> 3-Hydroxy-3-methyl-2-oxobutanoic acid (R05071, EC 1.1.1.86). Catalysed by ketol-acid reductoisomerase: ilvC (LNP23_15580).
(3) 3-Hydroxy-3-methyl-2-oxobutanoic acid => (R)-2,3-Dihydroxy-3-methylbutanoate. (R)-2,3-Dihydroxy-3-methylbutanoate + NADP+ <=> 3-Hydroxy-3-methyl-2-oxobutanoic acid + NADPH + H+ (R04440, EC 1.1.1.86). Catalysed by ketol-acid reductoisomerase: ilvC.
* Alternative to steps 2-3: (S)-2-Acetolactate => (R)-2,3-Dihydroxy-3-methylbutanoate. (R)-2,3-Dihydroxy-3-methylbutanoate + NADP+ <=> (S)-2-Acetolactate + NADPH + H+ (R04439, EC 1.1.1.86). Catalysed by ketol-acid reductoisomerase: ilvC.
(4) (R)-2,3-Dihydroxy-3-methylbutanoate => 3-Methyl-2-oxobutanoic acid. (R)-2,3-Dihydroxy-3-methylbutanoate <=> 3-Methyl-2-oxobutanoic acid + H2O (R04441, EC 4.2.1.9). Catalysed by dihydroxy-acid dehydratase: ilvD (LNP23_15595).
(5) 3-Methyl-2-oxobutanoic acid <=> L-Valine. L-Valine + 2-Oxoglutarate <=> 3-Methyl-2-oxobutanoic acid + L-Glutamate (R01214, EC 2.6.1.42). Catalysed by branched-chain amino acid aminotransferase: LNP23_00800, LNP23_20735.
(6) New starting compound: 2-Oxobutanoate => (S)-2-Aceto-2-hydroxybutanoate. Pyruvate + 2-Oxobutanoate <=> (S)-2-Aceto-2-hydroxybutanoate + CO2 (R08648, EC 2.2.1.6). Catalysed by acetolactate synthase I/II/III large subunit: ilvB; acetolactate synthase I/III small subunit: ilvN.
(7) (S)-2-Aceto-2-hydroxybutanoate <=> (R)-3-Hydroxy-3-methyl-2-oxopentanoate (R05069, EC 1.1.1.86). Catalysed by ketol-acid reductoisomerase: ilvC.
(8) (R)-3-Hydroxy-3-methyl-2-oxopentanoate => (R)-2,3-Dihydroxy-3-methylpentanoate. (R)-2,3-Dihydroxy-3-methylpentanoate + NADP+ <=> (R)-3-Hydroxy-3-methyl-2-oxopentanoate + NADPH + H+ (R05068, EC 1.1.1.86). Catalysed by ketol-acid reductoisomerase: ilvC.
(9) (R)-2,3-Dihydroxy-3-methylpentanoate => (S)-3-Methyl-2-oxopentanoic acid. (R)-2,3-Dihydroxy-3-methylpentanoate <=> (S)-3-Methyl-2-oxopentanoic acid + H2O (R05070, EC 4.2.1.9). Catalysed by dihydroxy-acid dehydratase: ilvD.
(10) (S)-3-Methyl-2-oxopentanoic acid <=> L-Isoleucine. L-Isoleucine + 2-Oxoglutarate <=> (S)-3-Methyl-2-oxopentanoic acid + L-Glutamate (R02199, EC 2.6.1.42). Catalysed by branched-chain amino acid aminotransferase: LNP23_00800, LNP23_20735.

## Lysine biosynthesis, DAP aminotransferase pathway, aspartate => lysine (module M00527, complete in this genome)
(1) L-Aspartate => 4-Phospho-L-aspartate. ATP + L-Aspartate <=> ADP + 4-Phospho-L-aspartate (R00480, EC 2.7.2.4). Catalysed by aspartate kinase: LNP23_02785; bifunctional aspartokinase / homoserine dehydrogenase 1: LNP23_07300, thrA (LNP23_07315), thrA (LNP23_13435).
(2) 4-Phospho-L-aspartate => L-Aspartate 4-semialdehyde. L-Aspartate 4-semialdehyde + Orthophosphate + NADP+ <=> 4-Phospho-L-aspartate + NADPH + H+ (R02291, EC 1.2.1.11). Catalysed by aspartate-semialdehyde dehydrogenase: LNP23_06415.
(3) L-Aspartate 4-semialdehyde => (2S,4S)-4-Hydroxy-2,3,4,5-tetrahydrodipicolinate. L-Aspartate 4-semialdehyde + Pyruvate <=> (2S,4S)-4-Hydroxy-2,3,4,5-tetrahydrodipicolinate + H2O (R10147, EC 4.3.3.7). Catalysed by 4-hydroxy-tetrahydrodipicolinate synthase: LNP23_13605, dapA (LNP23_14255).
(4) (2S,4S)-4-Hydroxy-2,3,4,5-tetrahydrodipicolinate => 2,3,4,5-Tetrahydrodipicolinate. 2,3,4,5-Tetrahydrodipicolinate + NAD+ + H2O <=> (2S,4S)-4-Hydroxy-2,3,4,5-tetrahydrodipicolinate + NADH + H+ (R04198, EC 1.17.1.8). Catalysed by 4-hydroxy-tetrahydrodipicolinate reductase: dapB (LNP23_00985), LNP23_15875. Alternatively: 2,3,4,5-Tetrahydrodipicolinate + NADP+ + H2O <=> (2S,4S)-4-Hydroxy-2,3,4,5-tetrahydrodipicolinate + NADPH + H+ (R04199, EC 1.17.1.8). Catalysed by 4-hydroxy-tetrahydrodipicolinate reductase: dapB, LNP23_15875.
(5) 2,3,4,5-Tetrahydrodipicolinate => LL-2,6-Diaminoheptanedioate. LL-2,6-Diaminoheptanedioate + 2-Oxoglutarate <=> 2,3,4,5-Tetrahydrodipicolinate + L-Glutamate + H2O (R07613, EC 2.6.1.83). Catalysed by LL-diaminopimelate aminotransferase: LNP23_02690.
(6) LL-2,6-Diaminoheptanedioate <=> meso-2,6-Diaminoheptanedioate (R02735, EC 5.1.1.7). Catalysed by diaminopimelate epimerase: dapF (LNP23_00080).
(7) meso-2,6-Diaminoheptanedioate => L-Lysine. meso-2,6-Diaminoheptanedioate <=> L-Lysine + CO2 (R00451, EC 4.1.1.20). Catalysed by diaminopimelate decarboxylase: lysA (LNP23_11265).

## Histidine biosynthesis, PRPP => histidine (module M00026, complete in this genome)
(1) 5-Phospho-alpha-D-ribose 1-diphosphate => 1-(5-Phospho-D-ribosyl)-ATP. 1-(5-Phospho-D-ribosyl)-ATP + Diphosphate <=> ATP + 5-Phospho-alpha-D-ribose 1-diphosphate (R01071, EC 2.4.2.17). Catalysed by ATP phosphoribosyltransferase: hisG (LNP23_15665).
(2) 1-(5-Phospho-D-ribosyl)-ATP => Phosphoribosyl-AMP. 1-(5-Phospho-D-ribosyl)-ATP + H2O <=> Phosphoribosyl-AMP + Diphosphate (R04035, EC 3.6.1.31). Catalysed by phosphoribosyl-AMP cyclohydrolase / phosphoribosyl-ATP pyrophosphohydrolase: hisIE (LNP23_15630).
(3) Phosphoribosyl-AMP => 5-(5-Phospho-D-ribosylaminoformimino)-1-(5-phosphoribosyl)-imidazole-4-carboxamide. Phosphoribosyl-AMP + H2O <=> 5-(5-Phospho-D-ribosylaminoformimino)-1-(5-phosphoribosyl)-imidazole-4-carboxamide (R04037, EC 3.5.4.19). Catalysed by phosphoribosyl-AMP cyclohydrolase / phosphoribosyl-ATP pyrophosphohydrolase: hisIE.
(4) 5-(5-Phospho-D-ribosylaminoformimino)-1-(5-phosphoribosyl)-imidazole-4-carboxamide <=> N-(5'-Phospho-D-1'-ribulosylformimino)-5-amino-1-(5''-phospho-D-ribosyl)-4-imidazolecarboxamide (R04640, EC 5.3.1.16). Catalysed by phosphoribosylformimino-5-aminoimidazole carboxamide ribotide isomerase: hisA (LNP23_15640).
(5) N-(5'-Phospho-D-1'-ribulosylformimino)-5-amino-1-(5''-phospho-D-ribosyl)-4-imidazolecarboxamide => D-erythro-1-(Imidazol-4-yl)glycerol 3-phosphate. N-(5'-Phospho-D-1'-ribulosylformimino)-5-amino-1-(5''-phospho-D-ribosyl)-4-imidazolecarboxamide + L-Glutamine <=> D-erythro-1-(Imidazol-4-yl)glycerol 3-phosphate + 1-(5'-Phosphoribosyl)-5-amino-4-imidazolecarboxamide + L-Glutamate (R04558, EC 4.3.2.10). Catalysed by imidazole glycerol-phosphate synthase subunit HisF: hisF (LNP23_15635); imidazole glycerol-phosphate synthase subunit HisH: hisH (LNP23_15645).
(6) D-erythro-1-(Imidazol-4-yl)glycerol 3-phosphate => 3-(Imidazol-4-yl)-2-oxopropyl phosphate. D-erythro-1-(Imidazol-4-yl)glycerol 3-phosphate <=> 3-(Imidazol-4-yl)-2-oxopropyl phosphate + H2O (R03457, EC 4.2.1.19). Catalysed by imidazoleglycerol-phosphate dehydratase / histidinol-phosphatase: hisB (LNP23_15650).
(7) 3-(Imidazol-4-yl)-2-oxopropyl phosphate => L-Histidinol phosphate. L-Histidinol phosphate + 2-Oxoglutarate <=> 3-(Imidazol-4-yl)-2-oxopropyl phosphate + L-Glutamate (R03243, EC 2.6.1.9). Catalysed by histidinol-phosphate aminotransferase: hisC (LNP23_15655), LNP23_15975.
(8) L-Histidinol phosphate => L-Histidinol. L-Histidinol phosphate + H2O <=> L-Histidinol + Orthophosphate (R03013, EC 3.1.3.15). Catalysed by imidazoleglycerol-phosphate dehydratase / histidinol-phosphatase: hisB.
(9) L-Histidinol => L-Histidinal. L-Histidinol + NAD+ <=> L-Histidinal + NADH + H+ (R03012, EC 1.1.1.23). Catalysed by histidinol dehydrogenase: hisD (LNP23_15660).
(10) L-Histidinal => L-Histidine. L-Histidinal + H2O + NAD+ <=> L-Histidine + NADH + H+ (R01163, EC 1.1.1.23). Catalysed by histidinol dehydrogenase: hisD.

## Tryptophan biosynthesis, chorismate => tryptophan (module M00023, complete in this genome)
(1) Chorismate => Anthranilate. Chorismate + Ammonia <=> Anthranilate + Pyruvate + H2O (R00985, EC 4.1.3.27). Catalysed by anthranilate synthase component I: LNP23_21985; anthranilate synthase component II: LNP23_21995. Alternatively: Chorismate + L-Glutamine <=> Anthranilate + Pyruvate + L-Glutamate (R00986, EC 4.1.3.27). Catalysed by anthranilate synthase component I: LNP23_21985; anthranilate synthase component II: LNP23_21995.
(2) Anthranilate => N-(5-Phospho-D-ribosyl)anthranilate. N-(5-Phospho-D-ribosyl)anthranilate + Diphosphate <=> Anthranilate + 5-Phospho-alpha-D-ribose 1-diphosphate (R01073, EC 2.4.2.18). Catalysed by anthranilate phosphoribosyltransferase: trpD (LNP23_22005).
(3) N-(5-Phospho-D-ribosyl)anthranilate <=> 1-(2-Carboxyphenylamino)-1-deoxy-D-ribulose 5-phosphate (R03509, EC 5.3.1.24). Catalysed by phosphoribosylanthranilate isomerase: LNP23_22015.
(4) 1-(2-Carboxyphenylamino)-1-deoxy-D-ribulose 5-phosphate => Indoleglycerol phosphate. 1-(2-Carboxyphenylamino)-1-deoxy-D-ribulose 5-phosphate <=> Indoleglycerol phosphate + CO2 + H2O (R03508, EC 4.1.1.48). Catalysed by indole-3-glycerol phosphate synthase: trpC (LNP23_22010).
(5) Indoleglycerol phosphate => L-Tryptophan. L-Serine + Indoleglycerol phosphate <=> L-Tryptophan + D-Glyceraldehyde 3-phosphate + H2O (R02722, EC 4.2.1.20). Catalysed by tryptophan synthase alpha chain: trpA (LNP23_22035); tryptophan synthase beta chain: trpB (LNP23_22020).

## Glycolysis, core module involving three-carbon compounds (module M00002, complete in this genome)
(1) Glycerone phosphate <=> D-Glyceraldehyde 3-phosphate. D-Glyceraldehyde 3-phosphate <=> Glycerone phosphate (R01015, EC 5.3.1.1). Catalysed by triosephosphate isomerase (TIM): tpiA (LNP23_14055).
(2) D-Glyceraldehyde 3-phosphate <=> 3-Phospho-D-glyceroyl phosphate. D-Glyceraldehyde 3-phosphate + Orthophosphate + NAD+ <=> 3-Phospho-D-glyceroyl phosphate + NADH + H+ (R01061, EC 1.2.1.12). Catalysed by glyceraldehyde 3-phosphate dehydrogenase (phosphorylating): LNP23_00090, gap (LNP23_01125), gap (LNP23_19275).
(3) 3-Phospho-D-glyceroyl phosphate <=> 3-Phospho-D-glycerate. ATP + 3-Phospho-D-glycerate <=> ADP + 3-Phospho-D-glyceroyl phosphate (R01512, EC 2.7.2.3). Catalysed by phosphoglycerate kinase: LNP23_04470.
(4) 3-Phospho-D-glycerate <=> 2-Phospho-D-glycerate. 2-Phospho-D-glycerate <=> 3-Phospho-D-glycerate (R01518, EC 5.4.2.12). Catalysed by 2,3-bisphosphoglycerate-independent phosphoglycerate mutase: gpmI (LNP23_08700).
(5) 2-Phospho-D-glycerate <=> Phosphoenolpyruvate. 2-Phospho-D-glycerate <=> Phosphoenolpyruvate + H2O (R00658, EC 4.2.1.11). Catalysed by enolase 1/2/3: eno (LNP23_01820).
(6) Phosphoenolpyruvate => Pyruvate. ATP + Pyruvate <=> ADP + Phosphoenolpyruvate (R00200, EC 2.7.1.40). Catalysed by pyruvate kinase: pyk (LNP23_05310).

## Threonine biosynthesis, aspartate => homoserine => threonine (module M00018, complete in this genome)
(1) L-Aspartate => 4-Phospho-L-aspartate. Reaction R00480 (LNP23_02785, LNP23_07300, thrA), as in step 1 of module M00527.
(2) 4-Phospho-L-aspartate => L-Aspartate 4-semialdehyde. Reaction R02291 (LNP23_06415), as in step 2 of module M00527.
(3) L-Aspartate 4-semialdehyde => L-Homoserine. L-Homoserine + NAD+ <=> L-Aspartate 4-semialdehyde + NADH + H+ (R01773, EC 1.1.1.3). Catalysed by bifunctional aspartokinase / homoserine dehydrogenase 1: LNP23_07300, thrA. Alternatively: L-Homoserine + NADP+ <=> L-Aspartate 4-semialdehyde + NADPH + H+ (R01775, EC 1.1.1.3). Catalysed by bifunctional aspartokinase / homoserine dehydrogenase 1: LNP23_07300, thrA.
(4) L-Homoserine => O-Phospho-L-homoserine. ATP + L-Homoserine <=> ADP + O-Phospho-L-homoserine (R01771, EC 2.7.1.39). Catalysed by homoserine kinase: LNP23_13430.
(5) O-Phospho-L-homoserine => L-Threonine. O-Phospho-L-homoserine + H2O <=> L-Threonine + Orthophosphate (R01466, EC 4.2.3.1). Catalysed by threonine synthase: thrC (LNP23_13425).

## Pentose phosphate pathway, non-oxidative phase, fructose-6P => ribose-5P (module M00007, complete in this genome)
(1) D-Fructose 6-phosphate + D-Glyceraldehyde 3-phosphate <=> D-Erythrose 4-phosphate + D-Xylulose 5-phosphate (R01067, EC 2.2.1.1). Catalysed by transketolase: LNP23_00280, LNP23_00285.
(2) D-Erythrose 4-phosphate + D-Fructose 6-phosphate <=> Sedoheptulose 7-phosphate + D-Glyceraldehyde 3-phosphate. Sedoheptulose 7-phosphate + D-Glyceraldehyde 3-phosphate <=> D-Erythrose 4-phosphate + D-Fructose 6-phosphate (R08575, EC 2.2.1.2). Catalysed by transaldolase: fsa (LNP23_19105).
(3) Sedoheptulose 7-phosphate + D-Glyceraldehyde 3-phosphate <=> D-Ribose 5-phosphate + D-Xylulose 5-phosphate (R01641, EC 2.2.1.1). Catalysed by transketolase: LNP23_00280, LNP23_00285.
(4) D-Xylulose 5-phosphate <=> D-Ribulose 5-phosphate. D-Ribulose 5-phosphate <=> D-Xylulose 5-phosphate (R01529, EC 5.1.3.1). Catalysed by ribulose-phosphate 3-epimerase: rpe (LNP23_07035).
(5) D-Ribulose 5-phosphate <=> D-Ribose 5-phosphate. D-Ribose 5-phosphate <=> D-Ribulose 5-phosphate (R01056, EC 5.3.1.6). Catalysed by ribose 5-phosphate isomerase B: rpiB (LNP23_04665).

## Isoleucine biosynthesis, pyruvate => 2-oxobutanoate (module M00535, complete in this genome)
(1) Pyruvate => (R)-2-Methylmalate. Acetyl-CoA + Pyruvate + H2O <=> (R)-2-Methylmalate + CoA (R07399, EC 2.3.3.21). Catalysed by (R)-citramalate synthase: LNP23_06335.
(2) (R)-2-Methylmalate => 2-Methylmaleate. (R)-2-Methylmalate <=> 2-Methylmaleate + H2O (R03896, EC 4.2.1.35). Catalysed by 3-isopropylmalate/(R)-2-methylmalate dehydratase large subunit: leuC (LNP23_06345); 3-isopropylmalate/(R)-2-methylmalate dehydratase small subunit: leuD (LNP23_06340).
(3) 2-Methylmaleate => D-erythro-3-Methylmalate. 2-Methylmaleate + H2O <=> D-erythro-3-Methylmalate (R03898, EC 4.2.1.35). Catalysed by 3-isopropylmalate/(R)-2-methylmalate dehydratase large subunit: leuC; 3-isopropylmalate/(R)-2-methylmalate dehydratase small subunit: leuD.
(4) D-erythro-3-Methylmalate => 2-Oxobutanoate. 2-Oxobutanoate + CO2 + NADH + H+ <=> D-erythro-3-Methylmalate + NAD+ (R00994, EC 1.1.1.85). Catalysed by 3-isopropylmalate dehydrogenase: leuB (LNP23_06330), leuB (LNP23_15600).

## Serine biosynthesis, glycerate-3P => serine (module M00020, complete in this genome)
(1) 3-Phospho-D-glycerate <=> 3-Phosphonooxypyruvate. 3-Phospho-D-glycerate + NAD+ <=> 3-Phosphonooxypyruvate + NADH + H+ (R01513, EC 1.1.1.95). Catalysed by D-3-phosphoglycerate dehydrogenase / 2-oxoglutarate reductase: LNP23_03950, LNP23_12890.
(2) 3-Phosphonooxypyruvate <=> O-Phospho-L-serine. O-Phospho-L-serine + 2-Oxoglutarate <=> 3-Phosphonooxypyruvate + L-Glutamate (R04173, EC 2.6.1.52). Catalysed by phosphoserine aminotransferase: serC (LNP23_12895).
(3) O-Phospho-L-serine => L-Serine. O-Phospho-L-serine + H2O <=> L-Serine + Orthophosphate (R00582, EC 3.1.3.3). Catalysed by phosphoserine phosphatase: serB (LNP23_08385).

## Citrate cycle, first carbon oxidation, oxaloacetate => 2-oxoglutarate (module M00010, complete in this genome)
(1) Oxaloacetate + Acetyl-CoA => Citrate. Citrate + CoA <=> Acetyl-CoA + H2O + Oxaloacetate (R00351, EC 2.3.3.1). Catalysed by citrate synthase: LNP23_01815.
(2) Citrate => Isocitrate. Citrate <=> cis-Aconitate + H2O (R01325, EC 4.2.1.3). Catalysed by aconitate hydratase 2 / 2-methylisocitrate dehydratase: LNP23_09955; aconitate hydratase A / 2-methylisocitrate dehydratase: LNP23_09960. Then: Isocitrate <=> cis-Aconitate + H2O (R01900, EC 4.2.1.3). Catalysed by aconitate hydratase 2 / 2-methylisocitrate dehydratase: LNP23_09955; aconitate hydratase A / 2-methylisocitrate dehydratase: LNP23_09960. Alternatively: Citrate <=> Isocitrate (R01324, EC 4.2.1.3). Catalysed by aconitate hydratase 2 / 2-methylisocitrate dehydratase: LNP23_09955; aconitate hydratase A / 2-methylisocitrate dehydratase: LNP23_09960.
(3) Isocitrate => 2-Oxoglutarate. Isocitrate + NADP+ <=> Oxalosuccinate + NADPH + H+ (R01899, EC 1.1.1.42). Catalysed by isocitrate dehydrogenase: LNP23_11385. Then: Oxalosuccinate <=> 2-Oxoglutarate + CO2 (R00268, EC 1.1.1.42). Catalysed by isocitrate dehydrogenase: LNP23_11385. Alternatively: Isocitrate + NADP+ <=> 2-Oxoglutarate + CO2 + NADPH + H+ (R00267, EC 1.1.1.42). Catalysed by isocitrate dehydrogenase: LNP23_11385.

## Proline biosynthesis, glutamate => proline (module M00015, complete in this genome)
(1) L-Glutamate => L-Glutamyl 5-phosphate. ATP + L-Glutamate <=> ADP + L-Glutamyl 5-phosphate (R00239, EC 2.7.2.11). Catalysed by glutamate 5-kinase: proB (LNP23_14420).
(2) L-Glutamyl 5-phosphate => L-Glutamate 5-semialdehyde. L-Glutamate 5-semialdehyde + Orthophosphate + NADP+ <=> L-Glutamyl 5-phosphate + NADPH + H+ (R03313, EC 1.2.1.41). Catalysed by glutamate-5-semialdehyde dehydrogenase: LNP23_14415.
(3) L-Glutamate 5-semialdehyde => (S)-1-Pyrroline-5-carboxylate. L-Glutamate 5-semialdehyde <=> (S)-1-Pyrroline-5-carboxylate + H2O (R03314). Non-enzymatic.
(4) (S)-1-Pyrroline-5-carboxylate => L-Proline. L-Proline + NADP+ <=> (S)-1-Pyrroline-5-carboxylate + NADPH + H+ (R01251, EC 1.5.1.2). Catalysed by pyrroline-5-carboxylate reductase: proC (LNP23_03965).

## Lysine biosynthesis, succinyl-DAP pathway, aspartate => lysine (module M00016, partly present)
(1) L-Aspartate => 4-Phospho-L-aspartate. Reaction R00480 (LNP23_02785, LNP23_07300, thrA), as in step 1 of module M00527.
(2) 4-Phospho-L-aspartate => L-Aspartate 4-semialdehyde. Reaction R02291 (LNP23_06415), as in step 2 of module M00527.
(3) L-Aspartate 4-semialdehyde => (2S,4S)-4-Hydroxy-2,3,4,5-tetrahydrodipicolinate. Reaction R10147 (LNP23_13605, dapA), as in step 3 of module M00527.
(4) (2S,4S)-4-Hydroxy-2,3,4,5-tetrahydrodipicolinate => 2,3,4,5-Tetrahydrodipicolinate. Reaction R04198 (dapB, LNP23_15875), as in step 4 of module M00527. Alternatively: Reaction R04199 (dapB, LNP23_15875), as in step 4 of module M00527.
(5) 2,3,4,5-Tetrahydrodipicolinate => N-Succinyl-2-L-amino-6-oxoheptanedioate. Succinyl-CoA + 2,3,4,5-Tetrahydrodipicolinate + H2O <=> CoA + N-Succinyl-2-L-amino-6-oxoheptanedioate (R04365, EC 2.3.1.117). Catalysed by 2,3,4,5-tetrahydropyridine-2,6-dicarboxylate N-succinyltransferase: LNP23_13180.
(6) N-Succinyl-2-L-amino-6-oxoheptanedioate => N-Succinyl-LL-2,6-diaminoheptanedioate. N-Succinyl-LL-2,6-diaminoheptanedioate + 2-Oxoglutarate <=> N-Succinyl-2-L-amino-6-oxoheptanedioate + L-Glutamate (R04475, EC 2.6.1.17). Catalysed by acetylornithine/N-succinyldiaminopimelate aminotransferase: LNP23_13510, LNP23_14410.
(7) N-Succinyl-LL-2,6-diaminoheptanedioate => LL-2,6-Diaminoheptanedioate. Reaction R02734. No gene is listed for this step.
(8) LL-2,6-Diaminoheptanedioate => meso-2,6-Diaminoheptanedioate. Reaction R02735 (dapF), as in step 6 of module M00527.
(9) meso-2,6-Diaminoheptanedioate => L-Lysine. Reaction R00451 (lysA), as in step 7 of module M00527.

## Methionine biosynthesis, aspartate => homoserine => methionine (module M00017, partly present)
(1) L-Aspartate => 4-Phospho-L-aspartate. Reaction R00480 (LNP23_02785, LNP23_07300, thrA), as in step 1 of module M00527.
(2) 4-Phospho-L-aspartate => L-Aspartate 4-semialdehyde. Reaction R02291 (LNP23_06415), as in step 2 of module M00527.
(3) L-Aspartate 4-semialdehyde => L-Homoserine. Reaction R01773 (LNP23_07300, thrA), as in step 3 of module M00018. Alternatively: Reaction R01775 (LNP23_07300, thrA), as in step 3 of module M00018.
(4) L-Homoserine => O-Succinyl-L-homoserine. Reaction R01777. No gene is listed for this step.
(5) O-Succinyl-L-homoserine => L-Cystathionine. Reaction R03260. No gene is listed for this step.
(6) From the product of step 3: L-Homoserine => O-Phospho-L-homoserine. Reaction R01771 (LNP23_13430), as in step 4 of module M00018.
(7) O-Phospho-L-homoserine => L-Cystathionine. Reaction R13363. No gene is listed for this step.
(8) L-Cystathionine => L-Homocysteine. L-Cystathionine + H2O <=> L-Homocysteine + Ammonia + Pyruvate (R01286, EC 4.4.1.13). Catalysed by cysteine-S-conjugate beta-lyase: LNP23_03410.
(9) L-Homocysteine => L-Methionine. 5-Methyltetrahydrofolate + L-Homocysteine <=> Tetrahydrofolate + L-Methionine (R00946, EC 2.1.1.13). Catalysed by 5-methyltetrahydrofolate--homocysteine methyltransferase: metH (LNP23_07410). Alternatively: 5-Methyltetrahydropteroyltri-L-glutamate + L-Homocysteine <=> Tetrahydropteroyltri-L-glutamate + L-Methionine (R04405, EC 2.1.1.14). Catalysed by 5-methyltetrahydropteroyltriglutamate--homocysteine methyltransferase: metE (LNP23_07470), LNP23_16460.

## Arginine biosynthesis, glutamate => acetylcitrulline => arginine (module M00845, partly present)
(1) L-Glutamate => N-Acetyl-L-glutamate. Reaction R00259. No gene is listed for this step.
(2) N-Acetyl-L-glutamate => N-Acetyl-L-glutamate 5-phosphate. ATP + N-Acetyl-L-glutamate <=> ADP + N-Acetyl-L-glutamate 5-phosphate (R02649, EC 2.7.2.8). Catalysed by acetylglutamate kinase: argB (LNP23_14430).
(3) N-Acetyl-L-glutamate 5-phosphate => N-Acetyl-L-glutamate 5-semialdehyde. N-Acetyl-L-glutamate 5-semialdehyde + Orthophosphate + NADP+ <=> N-Acetyl-L-glutamate 5-phosphate + NADPH + H+ (R03443, EC 1.2.1.38). Catalysed by N-acetyl-gamma-glutamyl-phosphate reductase: argC (LNP23_14405).
(4) N-Acetyl-L-glutamate 5-semialdehyde => N-Acetylornithine. N-Acetylornithine + 2-Oxoglutarate <=> N-Acetyl-L-glutamate 5-semialdehyde + L-Glutamate (R02283, EC 2.6.1.11). Catalysed by acetylornithine/N-succinyldiaminopimelate aminotransferase: LNP23_13510, LNP23_14410.
(5) N-Acetylornithine + Carbamoyl phosphate => N-Acetyl-L-citrulline. Reaction R07245. No gene is listed for this step.
(6) N-Acetyl-L-citrulline => L-Citrulline. N-Acetyl-L-citrulline + H2O <=> Acetate + L-Citrulline (R09107, EC 3.5.1.16). Catalysed by acetylornithine deacetylase: LNP23_14435.
(7) L-Citrulline + L-Aspartate => N-(L-Arginino)succinate. ATP + L-Citrulline + L-Aspartate <=> AMP + Diphosphate + N-(L-Arginino)succinate (R01954, EC 6.3.4.5). Catalysed by argininosuccinate synthase: LNP23_14400.
(8) N-(L-Arginino)succinate => L-Arginine + Fumarate. N-(L-Arginino)succinate <=> Fumarate + L-Arginine (R01086, EC 4.3.2.1). Catalysed by argininosuccinate lyase: argH (LNP23_14445).

## Shikimate pathway, phosphoenolpyruvate + erythrose-4P => chorismate (module M00022, partly present)
(1) Phosphoenolpyruvate + D-Erythrose 4-phosphate => 2-Dehydro-3-deoxy-D-arabino-heptonate 7-phosphate. Reaction R01826. No gene is listed for this step.
(2) 2-Dehydro-3-deoxy-D-arabino-heptonate 7-phosphate => 3-Dehydroquinate. 2-Dehydro-3-deoxy-D-arabino-heptonate 7-phosphate <=> 3-Dehydroquinate + Orthophosphate (R03083, EC 4.2.3.4). Catalysed by 3-dehydroquinate synthase: aroB (LNP23_16045).
(3) 3-Dehydroquinate => 3-Dehydroshikimate. 3-Dehydroquinate <=> 3-Dehydroshikimate + H2O (R03084, EC 4.2.1.10). Catalysed by 3-dehydroquinate dehydratase II: aroQ (LNP23_00725).
(4) 3-Dehydroshikimate => Shikimate. Reaction R02413. No gene is listed for this step.
(5) Shikimate => Shikimate 3-phosphate. ATP + Shikimate <=> ADP + Shikimate 3-phosphate (R02412, EC 2.7.1.71). Catalysed by shikimate kinase: LNP23_00310.
(6) Shikimate 3-phosphate => 5-O-(1-Carboxyvinyl)-3-phosphoshikimate. Phosphoenolpyruvate + Shikimate 3-phosphate <=> Orthophosphate + 5-O-(1-Carboxyvinyl)-3-phosphoshikimate (R03460, EC 2.5.1.19). Catalysed by 3-phosphoshikimate 1-carboxyvinyltransferase: aroA (LNP23_02640).
(7) 5-O-(1-Carboxyvinyl)-3-phosphoshikimate => Chorismate. 5-O-(1-Carboxyvinyl)-3-phosphoshikimate <=> Chorismate + Orthophosphate (R01714, EC 4.2.3.5). Catalysed by chorismate synthase: aroC (LNP23_19190).

## Phenylalanine biosynthesis, chorismate => phenylpyruvate => phenylalanine (module M00024, partly present)
(1) Chorismate <=> Prephenate (R01715, EC 5.4.99.5). Catalysed by chorismate mutase: LNP23_02680.
(2) Prephenate => Phenylpyruvate. Prephenate <=> Phenylpyruvate + H2O + CO2 (R01373, EC 4.2.1.51). Catalysed by prephenate dehydratase: LNP23_02695.
(3) Phenylpyruvate => L-Phenylalanine. L-Phenylalanine + 2-Oxoglutarate <=> Phenylpyruvate + L-Glutamate (R00694, EC 2.6.1.1, 2.6.1.9). Catalysed by aspartate aminotransferase: LNP23_08580, LNP23_11835; histidinol-phosphate aminotransferase: hisC, LNP23_15975.

## Tyrosine biosynthesis, chorismate => HPP => tyrosine (module M00025, partly present)
(1) Chorismate => Prephenate. Reaction R01715 (LNP23_02680), as in step 1 of module M00024.
(2) Prephenate => 3-(4-Hydroxyphenyl)pyruvate. Prephenate + NAD+ <=> 3-(4-Hydroxyphenyl)pyruvate + CO2 + NADH + H+ (R01728, EC 1.3.1.12). Catalysed by prephenate dehydrogenase: LNP23_02685.
(3) 3-(4-Hydroxyphenyl)pyruvate => L-Tyrosine. L-Tyrosine + 2-Oxoglutarate <=> 3-(4-Hydroxyphenyl)pyruvate + L-Glutamate (R00734, EC 2.6.1.1, 2.6.1.9). Catalysed by aspartate aminotransferase: LNP23_08580, LNP23_11835; histidinol-phosphate aminotransferase: hisC, LNP23_15975.

## Formaldehyde assimilation, ribulose monophosphate pathway (module M00345, partly present)
(1) D-Ribulose 5-phosphate + Formaldehyde <=> D-arabino-Hex-3-ulose 6-phosphate. Reaction R05338. No gene is listed for this step.
(2) D-arabino-Hex-3-ulose 6-phosphate <=> D-Fructose 6-phosphate. Reaction R05339. No gene is listed for this step.
(3) D-Fructose 6-phosphate <=> D-Fructose 1,6-bisphosphate. ATP + D-Fructose 6-phosphate <=> ADP + D-Fructose 1,6-bisphosphate (R00756, EC 2.7.1.11). Catalysed by 6-phosphofructokinase 1: pfkA (LNP23_19280).
(4) D-Fructose 1,6-bisphosphate <=> D-Glyceraldehyde 3-phosphate. D-Fructose 1,6-bisphosphate <=> Glycerone phosphate + D-Glyceraldehyde 3-phosphate (R01068, EC 4.1.2.13). Catalysed by fructose-bisphosphate aldolase, class II: fbaA (LNP23_07160).

## Further reactions
* L-Threonine => 2-Oxobutanoate. L-Threonine <=> 2-Oxobutanoate + Ammonia (R00996, EC 4.3.1.19). Catalysed by threonine dehydratase: ilvA (LNP23_09640).
* L-Methionine => S-Adenosyl-L-methionine. Orthophosphate + Diphosphate + S-Adenosyl-L-methionine <=> ATP + L-Methionine + H2O (R00177, EC 2.5.1.6). Catalysed by S-adenosylmethionine synthetase: metK (LNP23_07275).
* S-Adenosyl-L-homocysteine => S-Ribosyl-L-homocysteine. S-Adenosyl-L-homocysteine + H2O <=> S-Ribosyl-L-homocysteine + Adenine (R00194, EC 3.2.2.9). Catalysed by adenosylhomocysteine nucleosidase: LNP23_16980.
* N-Acetylornithine => L-Ornithine. N-Acetylornithine + H2O <=> Acetate + L-Ornithine (R00669, EC 3.5.1.16). Catalysed by acetylornithine deacetylase: LNP23_14435.
* L-Arogenate => L-Phenylalanine. L-Arogenate <=> L-Phenylalanine + H2O + CO2 (R00691, EC 4.2.1.51). Catalysed by prephenate dehydratase: LNP23_02695.
* L-Serine => O-Acetyl-L-serine. L-Serine + Acetyl-CoA <=> O-Acetyl-L-serine + CoA (R00586, EC 2.3.1.30). Catalysed by serine O-acetyltransferase: LNP23_13065.
* L-Serine + L-Homocysteine => L-Cystathionine. L-Serine + L-Homocysteine <=> L-Cystathionine + H2O (R01290, EC 4.2.1.22). Catalysed by cystathionine beta-synthase: LNP23_09810, LNP23_13345.
* D-Ribose 5-phosphate => 5-Phospho-alpha-D-ribose 1-diphosphate. ATP + D-Ribose 5-phosphate <=> AMP + 5-Phospho-alpha-D-ribose 1-diphosphate (R01049, EC 2.7.6.1). Catalysed by ribose-phosphate pyrophosphokinase: prs (LNP23_03615), LNP23_05235.
* L-Aspartate 4-semialdehyde => L-2,4-Diaminobutanoate. L-Glutamate + L-Aspartate 4-semialdehyde <=> 2-Oxoglutarate + L-2,4-Diaminobutanoate (R06977, EC 2.6.1.76). Catalysed by diaminobutyrate-2-oxoglutarate transaminase: LNP23_18690.
* 3-Methyl-2-oxobutanoic acid => alpha-Isopropylmalate. alpha-Isopropylmalate + CoA <=> Acetyl-CoA + 3-Methyl-2-oxobutanoic acid + H2O (R01213, EC 2.3.3.13). Catalysed by 2-isopropylmalate synthase: LNP23_15605.
* alpha-Isopropylmalate => (2R,3S)-3-Isopropylmalate. (2R,3S)-3-Isopropylmalate <=> alpha-Isopropylmalate (R10170, EC 4.2.1.33). Catalysed by 3-isopropylmalate/(R)-2-methylmalate dehydratase large subunit: leuC; 3-isopropylmalate/(R)-2-methylmalate dehydratase small subunit: leuD.
* (2R,3S)-3-Isopropylmalate => 4-Methyl-2-oxopentanoate. (2R,3S)-3-Isopropylmalate + NAD+ <=> 4-Methyl-2-oxopentanoate + CO2 + NADH + H+ (R10052, EC 1.1.1.85). Catalysed by 3-isopropylmalate dehydrogenase: leuB.
* L-Aspartate <=> Oxaloacetate. L-Aspartate + 2-Oxoglutarate <=> Oxaloacetate + L-Glutamate (R00355, EC 2.6.1.1). Catalysed by aspartate aminotransferase: LNP23_08580, LNP23_11835.
* L-Aspartate => L-Asparagine. ATP + L-Aspartate + L-Glutamine + H2O <=> AMP + Diphosphate + L-Asparagine + L-Glutamate (R00578, EC 6.3.5.4). Catalysed by asparagine synthase (glutamine-hydrolysing): asnB (LNP23_11770), asnB (LNP23_11775).
* L-Glutamate => L-Glutamine. ATP + L-Glutamate + Ammonia <=> ADP + Orthophosphate + L-Glutamine (R00253, EC 6.3.1.2). Catalysed by glutamine synthetase: LNP23_12230, LNP23_12235.
* L-Glutamine => L-Glutamate. 2 L-Glutamate + NADP+ <=> L-Glutamine + 2-Oxoglutarate + NADPH + H+ (R00114, EC 1.4.1.13). Catalysed by glutamate synthase (NADPH) large chain: gltB (LNP23_11285); glutamate synthase (NADPH) small chain: LNP23_11280.
* L-Threonine <=> Glycine. L-Threonine <=> Glycine + Acetaldehyde (R00751, EC 4.1.2.48). Catalysed by threonine aldolase: LNP23_13330.
* Glycine <=> L-Serine. 5,10-Methylenetetrahydrofolate + Glycine + H2O <=> Tetrahydrofolate + L-Serine (R00945, EC 2.1.2.1). Catalysed by glycine hydroxymethyltransferase: LNP23_14520.
* L-Serine => Pyruvate. L-Serine <=> Pyruvate + Ammonia (R00220, EC 4.3.1.17, 4.3.1.19). Catalysed by L-serine dehydratase: LNP23_20390; threonine dehydratase: ilvA.
* (S)-1-Pyrroline-5-carboxylate => L-Proline. L-Proline + NAD+ <=> (S)-1-Pyrroline-5-carboxylate + NADH + H+ (R01248, EC 1.5.1.2). Catalysed by pyrroline-5-carboxylate reductase: proC.
* L-Phenylalanine => L-Tyrosine. Tetrahydrobiopterin + L-Phenylalanine + Oxygen <=> Dihydrobiopterin + L-Tyrosine + H2O (R01795, EC 1.14.16.1). Catalysed by phenylalanine-4-hydroxylase: LNP23_09630.
* O-Acetyl-L-serine => S-Sulfo-L-cysteine. O-Acetyl-L-serine + Thiosulfate <=> S-Sulfo-L-cysteine + Acetate (R03132, EC 2.5.1.144). Catalysed by S-sulfo-L-cysteine synthase (O-acetyl-L-serine-dependent): cysM (LNP23_13060).
* L-Histidinol => L-Histidine. L-Histidinol + 2 NAD+ + H2O <=> L-Histidine + 2 NADH + 2 H+ (R01158, EC 1.1.1.23). Catalysed by histidinol dehydrogenase: hisD.
* L-Leucine <=> 4-Methyl-2-oxopentanoate. L-Leucine + 2-Oxoglutarate <=> 4-Methyl-2-oxopentanoate + L-Glutamate (R01090, EC 2.6.1.42). Catalysed by branched-chain amino acid aminotransferase: LNP23_00800, LNP23_20735.

## Modules complete in this genome
* Lysine biosynthesis, DAP aminotransferase pathway, aspartate => lysine (M00527)
* Valine/isoleucine biosynthesis, pyruvate => valine / 2-oxobutanoate => isoleucine (M00019)
* Serine biosynthesis, glycerate-3P => serine (M00020)
* Tryptophan biosynthesis, chorismate => tryptophan (M00023)
* Histidine biosynthesis, PRPP => histidine (M00026)
* Citrate cycle, first carbon oxidation, oxaloacetate => 2-oxoglutarate (M00010)
* Glycolysis, core module involving three-carbon compounds (M00002)
* PRPP biosynthesis, ribose-5P => PRPP (M00005)
* Pentose phosphate pathway, non-oxidative phase, fructose-6P => ribose-5P (M00007)
* Proline biosynthesis, glutamate => proline (M00015)
* Threonine biosynthesis, aspartate => homoserine => threonine (M00018)
* Isoleucine biosynthesis, pyruvate => 2-oxobutanoate (M00535)
* Isoleucine biosynthesis, threonine => 2-oxobutanoate => isoleucine (M00570)
* Leucine biosynthesis, 2-oxoisovalerate => 2-oxoisocaproate (M00432)
